UTEX (1) (iGEM-IISERP/Dry-Lab-2021): Glycine, serine and threonine metabolism
Organism: an organism or community that the file does not name
17 reactions and 20 genes.
The model file names no subsystems; reactions are grouped by the subsystem or pathway that their identifiers have in BiGG, VMH, KEGG or MetaCyc, so a group may be only a fragment of its pathway.

- H+ + ATP + L-Aspartate => ADP + 4-Phospho-L-aspartate in the cytoplasm. ATP:L-aspartate 4-phosphotransferase (EC 2.7.2.4), encoded by M744_11695.
- NADPH + 4-Phospho-L-aspartate => Phosphate + NADP + L-Aspartate4-semialdehyde in the cytoplasm. L-Aspartate-4-semialdehyde:NADP+ oxidoreductase (phosphorylating) (EC 1.2.1.11), encoded by M744_07220.
- NAD + L-Homoserine <=> H+ + NADH + L-Aspartate4-semialdehyde in the cytoplasm. L-Homoserine:NAD+ oxidoreductase (EC 1.1.1.3), encoded by M744_05930.
- NAD + Glycerate => H+ + NADH + Hydroxypyruvate in the cytoplasm. D-Glycerate:NADP+ 2-oxidoreductase (EC 1.1.1.81), encoded by M744_08505 or M744_09880.
- Glyoxalate + L-Serine <=> Glycine + Hydroxypyruvate in the cytoplasm. L-Serine:glyoxylate aminotransferase (EC 2.6.1.45), encoded by M744_02100.
- H2O + Glycine + 5-10-Methylenetetrahydrofolate <=> L-Serine + Tetrahydrofolate in the cytoplasm. 5,10-Methylenetetrahydrofolate:glycine hydroxymethyltransferase (EC 2.1.2.1), encoded by M744_01610.
- L-Serine + Indoleglycerol phosphate => H2O + L-Tryptophan + Glyceraldehyde3-phosphate in the cytoplasm. L-Serine hydro-lyase (adding indoleglycerol-phosphate) (EC 4.2.1.20), encoded by M744_00920 and M744_05645.
- Tetrahydrofolate + S-Aminomethyldihydrolipoylprotein => NH3 + 5-10-Methylenetetrahydrofolate + Dihydrolipolprotein in the cytoplasm. glycine cleavage system (EC 2.1.2.10), encoded by M744_04760.
- NAD + Dihydrolipolprotein <=> H+ + NADH + Lipoylprotein in the cytoplasm. dihydrolipoylprotein:NAD+ oxidoreductase (EC 1.8.1.4), encoded by M744_10660 or M744_11075.
- H+ + Glycine + Lipoylprotein => CO2 + S-Aminomethyldihydrolipoylprotein in the cytoplasm. glycine cleavage system (EC 1.4.4.2), encoded by M744_06160.
- H2O + O2 + Glycine => H2O2 + NH3 + Glyoxalate in the cytoplasm. Aminoacetic acid:oxygen oxidoreductase (deaminating) (EC 1.4.3.19), encoded by M744_04215.
- ATP + Glycerate => ADP + 3-Phosphoglycerate in the cytoplasm. ATP:(R)-glycerate 3-phosphotransferase (EC 2.7.1.31), encoded by M744_11720.
- NAD + 3-Phosphoglycerate => H+ + NADH + 3-Phosphonooxypyruvate in the cytoplasm. 3-Phospho-D-glycerate:NAD+ 2-oxidoreductase (EC 1.1.1.95), encoded by M744_08505.
- ATP + L-Homoserine => ADP + O-Phospho-L-homoserine in the cytoplasm. ATP:L-homoserine O-phosphotransferase (EC 2.7.1.39), encoded by M744_09380.
- H2O + O-Phospho-L-homoserine => Phosphate + H+ + L-Threonine in the cytoplasm. O-Phospho-L-homoserine phospho-lyase (adding water) (EC 4.2.3.1), encoded by M744_07570 and M744_03110.
- L-Threonine => NH3 + 2-Oxobutyrate in the cytoplasm. L-threonine ammonia-lyase (EC 4.3.1.19), encoded by M744_14020.
- H2O + O2 + Aminoacetone => H2O2 + NH3 + 2-Oxopropanal in the cytoplasm. Aminoacetone:oxygen oxidoreductase(deaminating)(flavin-containing) (EC 1.4.3.4), encoded by M744_11970.